Path2Models BMID000000140449: Toluene degradation
Organism: Salmonella choleraesuis (strain SC-B67)
3 reactions and 2 genes.
The model assigns no subsystems; reactions are grouped by the KEGG pathway of their KEGG reaction, so a group may be only a fragment of its pathway. Arrows are two-way because the pipeline did not curate directions.

1. dienelactone hydrolase (MNXR58015_i), EC 3.1.1.45
   H2O + 3-Chloro-2-methyldienelactone ⇌ H(+) + 3-chloro-2-methyl-maleylacetate  (intracellular)
   Genes: SC3865

2. dienelactone hydrolase (MNXR10797_i), EC 3.1.1.-, 3.1.1.45
   H2O + 2-chloro-5-methyl-dienelactone ⇌ H(+) + 2-chloro-5-methyl-maleylacetate  (intracellular)
   Genes: SC3865

3. Toluene,NADPH:oxogen oxidoreductase (3-hydroxylating) (MNXR15357_i), EC 1.14.13.-
   H2O + 3-phenylphenol + NADP(+) ⇌ H(+) + dioxygen + NADPH + toluene  (intracellular)
   Genes: SC0749

Genes: SC3865, SC0749